One subsystem of SRR9205562.asm1 (Gibbons-Lab/2021_microbiome_course_data), a genome-scale metabolic model of an organism or community that the file does not name: 3 reactions and 3 genes.
The model file names no subsystems; reactions are grouped by the subsystem or pathway that their identifiers have in BiGG, VMH, KEGG or MetaCyc, so a group may be only a fragment of its pathway.

- Geranylgeranyl diphosphate + Isopentenyl diphosphate → All trans Pentaprenyl diphosphate + Diphosphate in the cytosol. Geranylgeranyltranstransferase (EC 2.5.1.81), encoded by k141_44_124 or k141_95_289.
- Isopentenyl diphosphate + All trans Pentaprenyl diphosphate → All trans Hexaprenyl diphosphate + Diphosphate in the cytosol. Trans pentaprenyltranstransferase (EC 2.5.1.-), encoded by k141_95_289.
- 2-C-methyl-D-erythritol 2,4-cyclodiphosphate + NADPH → 1-hydroxy-2-methyl-2-(E)-butenyl 4-diphosphate + H2O + NADP+ in the cytosol. 2C-methyl-D-erythritol 2,4 cyclodiphosphate dehydratase, encoded by k141_95_78.

Subsystem: Terpenoid backbone biosynthesis